Pathway: Homologous recombination - Wolbachia endosymbiont of Drosophila yakuba
KEGG pathway wey03440
Organism: Wolbachia endosymbiont of Drosophila yakuba (Prokaryotes > Bacteria > Alphaproteobacteria > Wolbachia)
Derived from the reference map by orthology, which does not show that the pathway is active here.
Class: Genetic Information Processing > Replication and repair

Genes
  recJ (wYak_02190): Single-stranded-DNA-specific exonuclease RecJ [K07462; EC 3.1.-.-]
  ssb (wYak_05150): Single-stranded DNA-binding protein [K03111]
  recF (wYak_11860): DNA replication and repair protein RecF [K03629]
  recO (wYak_02510): DNA repair protein RecO [K03584]
  recR (wYak_08700): Recombination protein RecR [K06187]
  recA (wYak_07460): Protein RecA [K03553]
  ruvA (wYak_08010): Holliday junction DNA helicase RuvA [K03550]
  ruvB (wYak_08000): Holliday junction DNA helicase RuvB [K03551; EC 5.6.2.4]
  ruvC (wYak_03300): Crossover junction endodeoxyribonuclease RuvC [K01159; EC 3.1.21.10]
  recG (wYak_05560): ATP-dependent DNA helicase RecG [K03655; EC 5.6.2.4]
  dnaE (wYak_05190): DNA polymerase III, alpha subunit [K02337; EC 2.7.7.7]
  dnaN (wYak_07610): DNA polymerase III, beta subunit [K02338; EC 2.7.7.7]
  dnaX (wYak_07560): DNA polymerase III, gamma and tau subunits [K02343; EC 2.7.7.7]
  wYak_01690: DNA polymerase III, delta subunit, putative [K02340; EC 2.7.7.7]
  wYak_05510: DNA polymerase III, delta' subunit, putative [K02341; EC 2.7.7.7]
  dnaQ (wYak_03600): DNA polymerase III, epsilon subunit [K02342; EC 2.7.7.7]
  priA (wYak_08540): Primosomal protein N', superfamily II helicase, PriA [K04066; EC 5.6.2.4]
